# Cardiolipin Biosynthesis CL(i-12:0/i-17:0/i-22:0/i-17:0) (SMP0052976, PW053884)

Organism: Homo sapiens
Category: Disease

## Summary
Cardiolipin (CL) is an important component of the inner mitochondrial membrane where it constitutes about 20% of the total lipid composition. It is essential for the optimal function of numerous enzymes that are involved in mitochondrial energy metabolism. (Wikipedia) Cardiolipin biosynthesis occurs mainly in the mitochondria, but there also exists an alternative synthesis route for CDP-diacylglycerol that takes place in the endoplasmic reticulum. This second route may supplement this pathway. All membrane-localized enzymes are coloured dark green in the image. First, dihydroxyacetone phosphate (or glycerone phosphate) from glycolysis is used by the cytosolic enzyme glycerol-3-phosphate dehydrogenase [NAD(+)] to synthesize sn-glycerol 3-phosphate. Second, the mitochondrial outer membrane enzyme glycerol-3-phosphate acyltransferase esterifies an acyl-group to the sn-1 position of sn-glycerol 3-phosphate to form 1-acyl-sn-glycerol 3-phosphate (lysophosphatidic acid or LPA). Third, the enzyme 1-acyl-sn-glycerol-3-phosphate acyltransferase converts LPA into phosphatidic acid (PA or 1,2-diacyl-sn-glycerol 3-phosphate) by esterifying an acyl-group to the sn-2 position of the glycerol backbone. PA is then transferred to the inner mitochondrial membrane to continue cardiolipin synthesis. Fourth, magnesium-dependent phosphatidate cytidylyltransferase catalyzes the conversion of PA into CDP-diacylglycerol. Fifth, CDP-diacylglycerol--glycerol-3-phosphate 3-phosphatidyltransferase synthesizes phosphatidylglycerophosphate (PGP). Sixth, phosphatidylglycerophosphatase and protein-tyrosine phosphatase dephosphorylates PGP to form phosphatidylglycerol (PG). Last, cardiolipin synthase catalyzes the synthesis of cardiolipin by transferring a phosphatidyl group from a second CDP-diacylglycerol to PG. It requires a divalent metal cation cofactor. Newly synthesized cardiolipins undergo remodeling, a process carried out by the enzyme tafazzin. A mutated tafazzin gene disrupts this post-synthetic remodeling and causes Barth syndrome (BTHS), an X-linked human disease (PMID: 16973164). BTHS patients seem to lack acyl specificity and consequently, many potential cardiolipin species can exist (PMID: 16226238).

## Reactions and transport
1. NADH + Dihydroxyacetone phosphate + Hydrogen Ion => NAD + Glycerol 3-phosphate; catalysed by Glycerol-3-phosphate dehydrogenase [NAD(+)], cytoplasmic (GPD1)
2. Isododecanoyl-CoA + Glycerol 3-phosphate => Coenzyme A + LPA(i-12:0/0:0); catalysed by Glycerol-3-phosphate acyltransferase 1, mitochondrial (GPAM)
3. LPA(i-12:0/0:0) + Isoheptadecanoyl-CoA => Coenzyme A + PA(i-12:0/i-17:0); catalysed by 1-acyl-sn-glycerol-3-phosphate acyltransferase epsilon (AGPAT5)
4. Cytidine triphosphate + PA(i-12:0/i-17:0) => CDP-DG(i-12:0/i-17:0) + Pyrophosphate; catalysed by Phosphatidate cytidylyltransferase 2 (CDS2); EC 2.7.7.41
5. CDP-DG(i-12:0/i-17:0) + Glycerol 3-phosphate => Cytidine monophosphate + PGP(i-12:0/i-17:0); catalysed by CDP-diacylglycerol--glycerol-3-phosphate 3-phosphatidyltransferase, mitochondrial (PGS1); EC 2.7.8.5
6. PGP(i-12:0/i-17:0) + Water => PG(i-12:0/i-17:0) + Phosphate; catalysed by Phosphatidylglycerophosphatase and protein-tyrosine phosphatase 1 (PTPMT1)
7. CDP-DG(i-22:0/i-17:0) + PG(i-12:0/i-17:0) => Cytidine monophosphate + CL(i-12:0/i-17:0/i-22:0/i-17:0); catalysed by Cardiolipin synthase (CRLS1)

## Linked pathways
Glycolysis via Dihydroxyacetone phosphate

## Proteins
Phosphatidate cytidylyltransferase 2 (CDS2, O95674); Cardiolipin synthase (CRLS1, Q9UJA2); CDP-diacylglycerol--glycerol-3-phosphate 3-phosphatidyltransferase, mitochondrial (PGS1, Q32NB8); Glycerol-3-phosphate acyltransferase 1, mitochondrial (GPAM, Q9HCL2); Glycerol-3-phosphate dehydrogenase [NAD(+)], cytoplasmic (GPD1, P21695); Phosphatidylglycerophosphatase and protein-tyrosine phosphatase 1 (PTPMT1, Q8WUK0); 1-acyl-sn-glycerol-3-phosphate acyltransferase epsilon (AGPAT5, Q9NUQ2)

## Metabolites
CDP-DG(i-12:0/i-17:0); CDP-DG(i-22:0/i-17:0); CL(i-12:0/i-17:0/i-22:0/i-17:0); Coenzyme A; Cytidine monophosphate; Cytidine triphosphate; Dihydroxyacetone phosphate; Glycerol 3-phosphate; Hydrogen Ion; Isododecanoyl-CoA; Isoheptadecanoyl-CoA; LPA(i-12:0/0:0); NAD; NADH; PA(i-12:0/i-17:0); PG(i-12:0/i-17:0); PGP(i-12:0/i-17:0); Phosphate; Pyrophosphate; Water

## References
PMID 16678169, PMID 21173190, PMID 22409430, PMID 18238778, PMID 16460752, PMID 24549054, PMID 7772607, PMID 14702039, PMID 17974005